Pyrimidine metabolism in Lactobacillus johnsonii
Subsystem of Lactobacillus johnsonii strain UMNLJ22 (Tjmoutinho/Lactobacillus), a genome-scale metabolic model of Lactobacillus johnsonii. It holds 36 reactions and 38 genes.
The model file names no subsystems; reactions are grouped by the subsystem or pathway that their identifiers have in BiGG, VMH, KEGG or MetaCyc, so a group may be only a fragment of its pathway.

1. ATP:CMP phosphotransferase (rxn00364_c), EC 2.7.4.14, 2.7.4.25
   ATP + CMP + H+ ⇌ ADP + CDP  (cytosol)
   Genes: 33959_._306_._peg_._1533

2. 2'-Deoxycytidine diphosphate:oxidized-thioredoxin 2'-oxidoreductase (rxn06076_c), EC 1.17.4.1
   CDP + trdrd → H2O + dCDP + trdox  (cytosol)
   Genes: 33959_._306_._peg_._215 and 33959_._306_._peg_._216

3. ATP:dCMP phosphotransferase (rxn01219_c), EC 2.7.4.14, 2.7.4.25
   ATP + H+ + dCMP ⇌ ADP + dCDP  (cytosol)
   Genes: 33959_._306_._peg_._1533

4. NADPH:oxidized-thioredoxin oxidoreductase (rxn05289_c), EC 1.6.4.5, 1.8.1.9
   NADPH + H+ + trdox ⇌ NADP + trdrd  (cytosol)
   Genes: 33959_._306_._peg_._1842 or 33959_._306_._peg_._961

5. 2'-Deoxyuridine 5'-triphosphate:oxydized-thioredoxin 2'-oxidoreductase (rxn05235_c), EC 1.17.4.2
   CTP + trdrd → H2O + dCTP + trdox  (cytosol)
   Genes: 33959_._306_._peg_._616

6. 2'-Deoxyuridine 5'-triphosphate:oxydized-thioredoxin 2'-oxidoreductase (rxn05236_c), EC 1.17.4.2
   UTP + trdrd → H2O + dUTP + trdox  (cytosol)
   Genes: 33959_._306_._peg_._616

7. dUTP nucleotidohydrolase (rxn01519_c), EC 3.6.1.19, 3.6.1.23
   H2O + dUTP → PPi + 2 H+ + dUMP  (cytosol)
   Genes: 33959_._306_._peg_._857 or 33959_._306_._peg_._980

8. ATP:deoxyuridine 5'-phosphotransferase (rxn01518_c), EC 2.7.1.21
   ATP + Deoxyuridine ⇌ ADP + H+ + dUMP  (cytosol)
   Genes: 33959_._306_._peg_._1734

9. ATP:dUMP phosphotransferase (rxn01517_c), EC 2.7.4.4, 2.7.4.9
   ATP + H+ + dUMP ⇌ ADP + dUDP  (cytosol)
   Genes: 33959_._306_._peg_._1187

10. 5,10-Methylenetetrahydrofolate:dUMP C-methyltransferase (rxn01520_c), EC 2.1.1.45
   5-10-Methylenetetrahydrofolate + dUMP → dTMP + Dihydrofolate  (cytosol)
   Genes: 33959_._306_._peg_._1262

11. ATP:thymidine 5'-phosphotransferase (rxn01143_c), EC 2.7.1.21
   ATP + Thymidine ⇌ ADP + H+ + dTMP  (cytosol)
   Genes: 33959_._306_._peg_._1734

12. ATP:dTMP phosphotransferase (rxn01513_c), EC 2.7.4.12, 2.7.4.13, 2.7.4.9
   ATP + H+ + dTMP ⇌ ADP + dTDP  (cytosol)
   Genes: 33959_._306_._peg_._891

13. 2'-Deoxyuridine 5'-diphosphate:oxidized-thioredoxin 2'-oxidoreductase (rxn06075_c), EC 1.17.4.1
   UDP + trdrd → H2O + dUDP + trdox  (cytosol)
   Genes: 33959_._306_._peg_._215 and 33959_._306_._peg_._216

14. dCMP aminohydrolase (rxn01217_c), EC 3.5.4.12
   H2O + H+ + dCMP → NH3 + dUMP  (cytosol)
   Genes: 33959_._306_._peg_._1544 or 33959_._306_._peg_._699

15. Orotidine-5'-phosphate:diphosphate phospho-alpha-D-ribosyl-transferase (rxn01362_c), EC 2.4.2.10
   PRPP + Orotate → PPi + H+ + Orotidylic acid  (cytosol)
   Genes: 33959_._306_._peg_._1336

16. orotidine-5'-phosphate carboxy-lyase (UMP-forming) (rxn00710_c), EC 4.1.1.23
   H+ + Orotidylic acid → CO2 + UMP  (cytosol)
   Genes: 33959_._306_._peg_._1337

17. GTP:uridine 5'-phosphotransferase (rxn00713_c), EC 2.7.1.48
   GTP + Uridine ⇌ GDP + H+ + UMP  (cytosol)
   Genes: 33959_._306_._peg_._1068

18. ATP:UMP phosphotransferase (rxn00119_c), EC 2.7.4.14, 2.7.4.22, 2.7.4.4
   ATP + H+ + UMP ⇌ ADP + UDP  (cytosol)
   Genes: 33959_._306_._peg_._818 or 33959_._306_._peg_._1187

19. ATP:uridine 5'-phosphotransferase (rxn00709_c), EC 2.7.1.48
   ATP + Uridine ⇌ ADP + H+ + UMP  (cytosol)
   Genes: 33959_._306_._peg_._1068

20. ITP:uridine 5'-phosphotransferase (rxn00715_c), EC 2.7.1.48
   ITP + Uridine ⇌ H+ + IDP + UMP  (cytosol)
   Genes: 33959_._306_._peg_._1068

21. ITP:cytidine 5'-phosphotransferase (rxn00707_c), EC 2.7.1.48
   ITP + Cytidine ⇌ CMP + H+ + IDP  (cytosol)
   Genes: 33959_._306_._peg_._1533

22. (S)-Dihydroorotate amidohydrolase (rxn01465_c), EC 3.5.2.3
   H2O + S-Dihydroorotate ⇌ H+ + N-Carbamoyl-L-aspartate  (cytosol)
   Genes: 33959_._306_._peg_._1341

23. GTP:cytidine 5'-phosphotransferase (rxn00369_c), EC 2.7.1.-, 2.7.1.48
   GTP + Cytidine ⇌ GDP + CMP + H+  (cytosol)
   Genes: 33959_._306_._peg_._1068

24. 2',3'-Cyclic CMP 3'-nucleotidohydrolase (rxn02762_c), EC 3.1.4.16
   H2O + 2',3'-Cyclic CMP → H+ + 3'-CMP  (cytosol)
   Genes: 33959_._306_._peg_._1547

25. 2',3'-Cyclic UMP 3'-nucleotidohydrolase (rxn02522_c), EC 3.1.4.16
   H2O + 2',3'-Cyclic UMP → H+ + 3'-UMP  (cytosol)
   Genes: 33959_._306_._peg_._1547

26. UTP:L-glutamine amido-ligase (ADP-forming) (rxn00412_c), EC 6.3.4.2
   H2O + ATP + L-Glutamine + UTP → ADP + Phosphate + L-Glutamate + CTP + 2 H+  (cytosol)
   Genes: 33959_._306_._peg_._723

27. UTP:ammonia ligase(ADP-forming) (rxn00410_c), EC 6.3.4.2
   ATP + NH3 + UTP ⇌ ADP + Phosphate + CTP + 2 H+  (cytosol)
   Genes: 33959_._306_._peg_._723

28. hydrogen-carbonate:L-glutamine amido-ligase (ADP-forming, carbamate-phosphorylating) (rxn00414_c), EC 6.3.5.5
   H2O + 2 ATP + L-Glutamine + H2CO3 → 2 ADP + Phosphate + L-Glutamate + 2 H+ + Carbamoylphosphate  (cytosol)
   Genes: (33959_._306_._peg_._1342 or 33959_._306_._peg_._1428) and (33959_._306_._peg_._1343 or 33959_._306_._peg_._1429 or 33959_._306_._peg_._1430)

29. Carbamoyl-phosphate:L-aspartate carbamoyltransferase (rxn01018_c), EC 2.1.3.2
   L-Aspartate + Carbamoylphosphate → Phosphate + H+ + N-Carbamoyl-L-aspartate  (cytosol)
   Genes: 33959_._306_._peg_._1340

30. ATP:cytidine 5'-phosphotransferase (rxn00365_c), EC 2.7.1.-, 2.7.1.213, 2.7.1.48
   ATP + Cytidine ⇌ ADP + CMP + H+  (cytosol)
   Genes: 33959_._306_._peg_._1068

31. UTP:cytidine 5'-phosphotransferase (rxn00368_c), EC 2.7.1.48
   UTP + Cytidine ⇌ UDP + CMP + H+  (cytosol)
   Genes: 33959_._306_._peg_._1068

32. Deoxycytidine aminohydrolase (rxn01800_c), EC 3.5.4.14, 3.5.4.5
   H2O + H+ + Deoxycytidine → NH3 + Deoxyuridine  (cytosol)
   Genes: 33959_._306_._peg_._1178 or 33959_._306_._peg_._1393

33. Cytidine aminohydrolase (rxn01368_c), EC 3.5.4.5
   H2O + H+ + Cytidine → NH3 + Uridine  (cytosol)
   Genes: 33959_._306_._peg_._1178 or 33959_._306_._peg_._1393

34. Uridine:phosphate alpha-D-ribosyltransferase (rxn01366_c), EC 2.4.2.2, 2.4.2.3
   Phosphate + Uridine ⇌ Uracil + Ribose 1-phosphate  (cytosol)
   Genes: 33959_._306_._peg_._1387 or 33959_._306_._peg_._1388 or 33959_._306_._peg_._1390

35. uracil hydro-lyase (adding D-ribose 5-phosphate;pseudouridine-5'-phosphate-forming) (rxn00776_c), EC 3.2.-.-, 4.2.1.70
   Uracil + ribose-5-phosphate → H2O + Pseudouridine 5'-phosphate  (cytosol)
   Genes: 33959_._306_._peg_._1427 and 33959_._306_._peg_._1536 and 33959_._306_._peg_._1706

36. UMP:diphosphate phospho-alpha-D-ribosyltransferase (rxn00711_c), EC 2.4.2.9
   Uracil + PRPP → PPi + H+ + UMP  (cytosol)
   Genes: (33959_._306_._peg_._1339 or 33959_._306_._peg_._1344) and 33959_._306_._peg_._1730

Genes: 33959_._306_._peg_._1533, 33959_._306_._peg_._616, 33959_._306_._peg_._1337, 33959_._306_._peg_._1544, 33959_._306_._peg_._699, 33959_._306_._peg_._1336, 33959_._306_._peg_._1341, 33959_._306_._peg_._1068, 33959_._306_._peg_._1547, 33959_._306_._peg_._1734, 33959_._306_._peg_._1427, 33959_._306_._peg_._1536, 33959_._306_._peg_._1706, 33959_._306_._peg_._1339, 33959_._306_._peg_._1344, 33959_._306_._peg_._1730, 33959_._306_._peg_._723, 33959_._306_._peg_._1340, 33959_._306_._peg_._1342, 33959_._306_._peg_._1428, 33959_._306_._peg_._1343, 33959_._306_._peg_._1429, 33959_._306_._peg_._1430, 33959_._306_._peg_._1387, 33959_._306_._peg_._1388, 33959_._306_._peg_._1390, 33959_._306_._peg_._1187, 33959_._306_._peg_._1178, 33959_._306_._peg_._1393, 33959_._306_._peg_._215, 33959_._306_._peg_._216, 33959_._306_._peg_._818, 33959_._306_._peg_._857, 33959_._306_._peg_._980, 33959_._306_._peg_._891, 33959_._306_._peg_._1842, 33959_._306_._peg_._961, 33959_._306_._peg_._1262